Pathway: Microbial metabolism in diverse environments - Pseudocercospora fijiensis (part 1 of 2)
KEGG pathway pfj01120
Organism: Pseudocercospora fijiensis (Eukaryotes > Fungi > Ascomycetes > Dothideomycetes)
Projected from a reference pathway through KEGG orthologs, so not all of it need apply to this organism.
Class: Pathway map

Pentose phosphate pathway, oxidative phase, glucose-6P => ribulose-5P (module M00006, complete in this genome)
Step 1: beta-D-Glucose 6-phosphate <=> D-Glucono-1,5-lactone 6-phosphate. beta-D-Glucose 6-phosphate + NADP+ <=> D-Glucono-1,5-lactone 6-phosphate + NADPH + H+ (R02736, EC 1.1.1.363, 1.1.1.49). Catalysed by glucose-6-phosphate 1-dehydrogenase: MYCFIDRAFT_56496. Alternatively: beta-D-Glucose 6-phosphate + NAD+ <=> D-Glucono-1,5-lactone 6-phosphate + NADH + H+ (R10907, EC 1.1.1.363). Catalysed by glucose-6-phosphate 1-dehydrogenase: MYCFIDRAFT_56496.
Step 2: D-Glucono-1,5-lactone 6-phosphate <=> 6-Phospho-D-gluconate. D-Glucono-1,5-lactone 6-phosphate + H2O <=> 6-Phospho-D-gluconate (R02035, EC 3.1.1.31). Catalysed by 6-phosphogluconolactonase: MYCFIDRAFT_210178.
Step 3: 6-Phospho-D-gluconate <=> D-Ribulose 5-phosphate. 6-Phospho-D-gluconate + NADP+ <=> D-Ribulose 5-phosphate + CO2 + NADPH + H+ (R01528, EC 1.1.1.44). Catalysed by 6-phosphogluconate dehydrogenase: MYCFIDRAFT_189367, MYCFIDRAFT_85077. Alternatively: 6-Phospho-D-gluconate + NAD+ <=> D-Ribulose 5-phosphate + CO2 + NADH + H+ (R10221, EC 1.1.1.343). Catalysed by 6-phosphogluconate dehydrogenase: MYCFIDRAFT_189367, MYCFIDRAFT_85077.

Formaldehyde assimilation, xylulose monophosphate pathway (module M00344, complete in this genome)
Step 1: Formaldehyde <=> Glycerone. D-Xylulose 5-phosphate + Formaldehyde <=> D-Glyceraldehyde 3-phosphate + Glycerone (R01440, EC 2.2.1.3). Catalysed by dihydroxyacetone synthase: MYCFIDRAFT_216533.
Step 2: Glycerone <=> Glycerone phosphate. ATP + Glycerone <=> ADP + Glycerone phosphate (R01011, EC 2.7.1.29). Catalysed by triose/dihydroxyacetone kinase / FAD-AMP lyase (cyclizing): MYCFIDRAFT_158677, MYCFIDRAFT_59700.
Step 3: Glycerone phosphate <=> D-Fructose 1,6-bisphosphate. D-Fructose 1,6-bisphosphate <=> Glycerone phosphate + D-Glyceraldehyde 3-phosphate (R01068, EC 4.1.2.13). Catalysed by fructose-bisphosphate aldolase, class II: MYCFIDRAFT_210483, MYCFIDRAFT_41352, MYCFIDRAFT_75274.
Step 4: D-Fructose 1,6-bisphosphate <=> D-Fructose 6-phosphate. D-Fructose 1,6-bisphosphate + H2O <=> D-Fructose 6-phosphate + Orthophosphate (R00762, EC 3.1.3.11). Catalysed by fructose-1,6-bisphosphatase I: MYCFIDRAFT_53150.

Assimilatory sulfate reduction, sulfate => H2S (module M00176, complete in this genome)
Step 1: Sulfate <=> Adenylyl sulfate. ATP + Sulfate <=> Diphosphate + Adenylyl sulfate (R00529, EC 2.7.7.4). Catalysed by sulfate adenylyltransferase: MYCFIDRAFT_71635.
Step 2: Adenylyl sulfate <=> 3'-Phosphoadenylyl sulfate. ATP + Adenylyl sulfate <=> ADP + 3'-Phosphoadenylyl sulfate (R00509, EC 2.7.1.25). Catalysed by adenylylsulfate kinase: MYCFIDRAFT_48057.
Step 3: 3'-Phosphoadenylyl sulfate <=> Sulfite. Thioredoxin + 3'-Phosphoadenylyl sulfate <=> Thioredoxin disulfide + Sulfite + Adenosine 3',5'-bisphosphate (R02021, EC 1.8.4.8). Catalysed by phosphoadenosine phosphosulfate reductase: MYCFIDRAFT_194737.
Step 4: Sulfite <=> Hydrogen sulfide. Hydrogen sulfide + 3 NADP+ + 3 H2O <=> Sulfite + 3 NADPH + 3 H+ (R00858, EC 1.8.1.2). Catalysed by sulfite reductase (NADPH) flavoprotein alpha-component: MYCFIDRAFT_55769; sulfite reductase (NADPH) hemoprotein beta-component: MYCFIDRAFT_72062.

Assimilatory nitrate reduction, nitrate => ammonia (module M00531, complete in this genome)
Step 1: Nitrate <=> Nitrite. Nitrite + NAD+ + H2O <=> Nitrate + NADH + H+ (R00794, EC 1.7.1.1, 1.7.1.2). Catalysed by nitrate reductase (NAD(P)H): MYCFIDRAFT_206926. Alternatively: Nitrite + NADP+ + H2O <=> Nitrate + NADPH + H+ (R00796, EC 1.7.1.2, 1.7.1.3). Catalysed by nitrate reductase (NAD(P)H): MYCFIDRAFT_206926.
Step 2: Nitrite <=> Ammonia. Ammonia + 3 NAD+ + 2 H2O <=> Nitrite + 3 NADH + 3 H+ (R00787, EC 1.7.1.4). Catalysed by nitrite reductase (NAD(P)H): MYCFIDRAFT_186832. Alternatively: Ammonia + 3 NADP+ + 2 H2O <=> Nitrite + 3 NADPH + 3 H+ (R00789, EC 1.7.1.4). Catalysed by nitrite reductase (NAD(P)H): MYCFIDRAFT_186832.

Pentose phosphate pathway (Pentose phosphate cycle) (module M00004, partly present)
Step 1: beta-D-Glucose 6-phosphate <=> D-Glucono-1,5-lactone 6-phosphate. Reaction R02736 (MYCFIDRAFT_56496), as in step 1 of module M00006. Alternatively: Reaction R10907 (MYCFIDRAFT_56496), as in step 1 of module M00006.
Step 2: D-Glucono-1,5-lactone 6-phosphate <=> 6-Phospho-D-gluconate. Reaction R02035 (MYCFIDRAFT_210178), as in step 2 of module M00006.
Step 3: 6-Phospho-D-gluconate <=> D-Ribulose 5-phosphate. Reaction R01528 (MYCFIDRAFT_189367, MYCFIDRAFT_85077), as in step 3 of module M00006. Alternatively: Reaction R10221 (MYCFIDRAFT_189367, MYCFIDRAFT_85077), as in step 3 of module M00006.
Step 4: D-Ribulose 5-phosphate <=> D-Xylulose 5-phosphate. Reaction R01529. No gene is listed for this step.
Step 5: From the product of step 3: D-Ribulose 5-phosphate <=> D-Ribose 5-phosphate. D-Ribose 5-phosphate <=> D-Ribulose 5-phosphate (R01056, EC 5.3.1.6). Catalysed by ribose 5-phosphate isomerase A: MYCFIDRAFT_71737; ribose 5-phosphate isomerase B: MYCFIDRAFT_38013.
Step 6: D-Ribose 5-phosphate + D-Xylulose 5-phosphate <=> Sedoheptulose 7-phosphate + D-Glyceraldehyde 3-phosphate. Sedoheptulose 7-phosphate + D-Glyceraldehyde 3-phosphate <=> D-Ribose 5-phosphate + D-Xylulose 5-phosphate (R01641, EC 2.2.1.1). Catalysed by transketolase: MYCFIDRAFT_71376.
Step 7: Sedoheptulose 7-phosphate + D-Glyceraldehyde 3-phosphate <=> D-Erythrose 4-phosphate + D-Fructose 6-phosphate (R08575, EC 2.2.1.2). Catalysed by transaldolase: MYCFIDRAFT_210907, MYCFIDRAFT_33116.
Step 8: D-Erythrose 4-phosphate + D-Xylulose 5-phosphate <=> D-Fructose 6-phosphate + D-Glyceraldehyde 3-phosphate. D-Fructose 6-phosphate + D-Glyceraldehyde 3-phosphate <=> D-Erythrose 4-phosphate + D-Xylulose 5-phosphate (R01067, EC 2.2.1.1). Catalysed by transketolase: MYCFIDRAFT_71376.
Step 9: D-Fructose 6-phosphate <=> alpha-D-Glucose 6-phosphate. alpha-D-Glucose 6-phosphate <=> D-Fructose 6-phosphate (R13199, EC 5.3.1.9). Catalysed by glucose-6-phosphate isomerase: MYCFIDRAFT_87318.
Step 10: alpha-D-Glucose 6-phosphate <=> beta-D-Glucose 6-phosphate (R02739, EC 5.1.3.15, 5.3.1.9). Catalysed by glucose-6-phosphate 1-epimerase: MYCFIDRAFT_76411; glucose-6-phosphate isomerase: MYCFIDRAFT_87318.

Reductive pentose phosphate cycle (Calvin cycle) (module M00165, partly present)
Step 1: CO2 + D-Ribulose 1,5-bisphosphate <=> 3-Phospho-D-glycerate. Reaction R00024. No gene is listed for this step.
Step 2: 3-Phospho-D-glycerate <=> 3-Phospho-D-glyceroyl phosphate. ATP + 3-Phospho-D-glycerate <=> ADP + 3-Phospho-D-glyceroyl phosphate (R01512, EC 2.7.2.3). Catalysed by phosphoglycerate kinase: MYCFIDRAFT_70349.
Step 3: 3-Phospho-D-glyceroyl phosphate <=> D-Glyceraldehyde 3-phosphate. D-Glyceraldehyde 3-phosphate + Orthophosphate + NAD+ <=> 3-Phospho-D-glyceroyl phosphate + NADH + H+ (R01061, EC 1.2.1.12). Catalysed by glyceraldehyde 3-phosphate dehydrogenase (phosphorylating): MYCFIDRAFT_210431.
Step 4: D-Glyceraldehyde 3-phosphate <=> Glycerone phosphate (R01015, EC 5.3.1.1). Catalysed by triosephosphate isomerase (TIM): MYCFIDRAFT_37568, MYCFIDRAFT_52839.
Step 5: D-Glyceraldehyde 3-phosphate + Glycerone phosphate <=> D-Fructose 1,6-bisphosphate. Reaction R01068 (MYCFIDRAFT_210483, MYCFIDRAFT_41352, MYCFIDRAFT_75274), as in step 3 of module M00344.
Step 6: D-Fructose 1,6-bisphosphate <=> D-Fructose 6-phosphate. Reaction R00762 (MYCFIDRAFT_53150), as in step 4 of module M00344.
Step 7: D-Fructose 6-phosphate + D-Glyceraldehyde 3-phosphate <=> D-Erythrose 4-phosphate + D-Xylulose 5-phosphate. Reaction R01067 (MYCFIDRAFT_71376), as in step 8 of module M00004.
Step 8: D-Erythrose 4-phosphate + Glycerone phosphate <=> Sedoheptulose 1,7-bisphosphate. Sedoheptulose 1,7-bisphosphate <=> Glycerone phosphate + D-Erythrose 4-phosphate (R01829, EC 4.1.2.13). Catalysed by fructose-bisphosphate aldolase, class II: MYCFIDRAFT_210483, MYCFIDRAFT_41352, MYCFIDRAFT_75274.
Step 9: From the product of step 7: D-Erythrose 4-phosphate + D-Fructose 6-phosphate <=> Sedoheptulose 7-phosphate + D-Glyceraldehyde 3-phosphate. Reaction R08575 (MYCFIDRAFT_210907, MYCFIDRAFT_33116), as in step 7 of module M00004.
Step 10: From the product of step 8: Sedoheptulose 1,7-bisphosphate <=> Sedoheptulose 7-phosphate. Reaction R01845. No gene is listed for this step.
Step 11: Sedoheptulose 7-phosphate + D-Glyceraldehyde 3-phosphate <=> D-Ribose 5-phosphate + D-Xylulose 5-phosphate. Reaction R01641 (MYCFIDRAFT_71376), as in step 6 of module M00004.
Step 12: D-Ribose 5-phosphate <=> D-Ribulose 5-phosphate. Reaction R01056 (MYCFIDRAFT_71737, MYCFIDRAFT_38013), as in step 5 of module M00004.
Step 13: From the product of step 11: D-Xylulose 5-phosphate <=> D-Ribulose 5-phosphate. Reaction R01529. No gene is listed for this step.
Step 14: D-Ribulose 5-phosphate <=> D-Ribulose 1,5-bisphosphate. Reaction R01523. No gene is listed for this step.

C4-dicarboxylic acid cycle, phosphoenolpyruvate carboxykinase type (module M00170, partly present)
Step 1: Phosphoenolpyruvate <=> Oxaloacetate. Reaction R00345. No gene is listed for this step.
Step 2: Oxaloacetate <=> L-Aspartate. L-Aspartate + 2-Oxoglutarate <=> Oxaloacetate + L-Glutamate (R00355, EC 2.6.1.1). Catalysed by aspartate aminotransferase, cytoplasmic: MYCFIDRAFT_204651; aspartate aminotransferase, mitochondrial: MYCFIDRAFT_209746.
Step 3: L-Aspartate <=> Oxaloacetate. Reaction R00355 (MYCFIDRAFT_204651, MYCFIDRAFT_209746), as in step 2 of module M00170.
Step 4: Oxaloacetate <=> Phosphoenolpyruvate. ATP + Oxaloacetate <=> ADP + Phosphoenolpyruvate + CO2 (R00341, EC 4.1.1.49). Catalysed by phosphoenolpyruvate carboxykinase (ATP): MYCFIDRAFT_210120.

Galacturonate degradation, fungi, galacturonate => glycerol (module M00630, partly present)
Step 1: D-Galacturonate <=> L-Galactonate. L-Galactonate + NADP+ <=> D-Galacturonate + NADPH + H+ (R07676, EC 1.1.1.365, 1.1.1.-). Catalysed by D-galacturonate reductase: MYCFIDRAFT_28331; D-galacturonate reductase: MYCFIDRAFT_85826. Alternatively: L-Galactonate + NAD+ <=> D-Galacturonate + NADH + H+ (R10565, EC 1.1.1.-). Catalysed by D-galacturonate reductase: MYCFIDRAFT_28331.
Step 2: L-Galactonate <=> 2-Dehydro-3-deoxy-L-galactonate. L-Galactonate <=> 2-Dehydro-3-deoxy-L-galactonate + H2O (R10532, EC 4.2.1.146). Catalysed by L-galactonate dehydratase: MYCFIDRAFT_37783.
Step 3: 2-Dehydro-3-deoxy-L-galactonate <=> L-Glyceraldehyde. Reaction R10550. No gene is listed for this step.
Step 4: L-Glyceraldehyde <=> Glycerol. Reaction R10563. No gene is listed for this step.

Further reactions
  Acetyl-CoA <=> Malonyl-CoA. ATP + Acetyl-CoA + HCO3- <=> ADP + Orthophosphate + Malonyl-CoA (R00742, EC 6.4.1.2). Catalysed by acetyl-CoA carboxylase / biotin carboxylase 1: MYCFIDRAFT_163309.
  3-Hydroxypropionyl-CoA <=> Propenoyl-CoA. 3-Hydroxypropionyl-CoA <=> Propenoyl-CoA + H2O (R03045, EC 4.2.1.17). Catalysed by enoyl-CoA hydratase: MYCFIDRAFT_146595.
  Succinate <=> Fumarate. Quinone + Succinate <=> Hydroquinone + Fumarate (R02164, EC 1.3.5.1). Catalysed by succinate dehydrogenase (ubiquinone) flavoprotein subunit: MYCFIDRAFT_201332, MYCFIDRAFT_87948; succinate dehydrogenase (ubiquinone) iron-sulfur subunit: MYCFIDRAFT_51773; succinate dehydrogenase (ubiquinone) cytochrome b560 subunit: MYCFIDRAFT_72469, MYCFIDRAFT_7820; succinate dehydrogenase (ubiquinone) membrane anchor subunit: MYCFIDRAFT_50482.
  Fumarate <=> (S)-Malate. (S)-Malate <=> Fumarate + H2O (R01082, EC 4.2.1.2). Catalysed by fumarate hydratase, class II: MYCFIDRAFT_149663.
  Crotonoyl-CoA <=> (S)-3-Hydroxybutanoyl-CoA. (S)-3-Hydroxybutanoyl-CoA <=> Crotonoyl-CoA + H2O (R03026, EC 4.2.1.17). Catalysed by enoyl-CoA hydratase: MYCFIDRAFT_146595.
  (S)-3-Hydroxybutanoyl-CoA <=> Acetoacetyl-CoA. (S)-3-Hydroxybutanoyl-CoA + NAD+ <=> Acetoacetyl-CoA + NADH + H+ (R01975, EC 1.1.1.35). Catalysed by 3-hydroxyacyl-CoA dehydrogenase: MYCFIDRAFT_134610.
  Acetoacetyl-CoA <=> Acetyl-CoA. 2 Acetyl-CoA <=> CoA + Acetoacetyl-CoA (R00238, EC 2.3.1.9). Catalysed by acetyl-CoA C-acetyltransferase: MYCFIDRAFT_212313, MYCFIDRAFT_59048.
  Pyruvate <=> Oxaloacetate. ATP + Pyruvate + HCO3- <=> ADP + Orthophosphate + Oxaloacetate (R00344, EC 6.4.1.1). Catalysed by pyruvate carboxylase: MYCFIDRAFT_87876.
  Oxaloacetate <=> (S)-Malate. (S)-Malate + NAD+ <=> Oxaloacetate + NADH + H+ (R00342, EC 1.1.1.37). Catalysed by malate dehydrogenase: MYCFIDRAFT_188930, MYCFIDRAFT_88245.
  2-Oxoglutarate <=> Isocitrate. Isocitrate + NADP+ <=> 2-Oxoglutarate + CO2 + NADPH + H+ (R00267, EC 1.1.1.42). Catalysed by isocitrate dehydrogenase: MYCFIDRAFT_64238.
  Isocitrate <=> cis-Aconitate. Isocitrate <=> cis-Aconitate + H2O (R01900, EC 4.2.1.3). Catalysed by aconitate hydratase: MYCFIDRAFT_212542.
  cis-Aconitate <=> Citrate. Citrate <=> cis-Aconitate + H2O (R01325, EC 4.2.1.3). Catalysed by aconitate hydratase: MYCFIDRAFT_212542.
  Citrate <=> Acetyl-CoA. ATP + Citrate + CoA <=> ADP + Orthophosphate + Acetyl-CoA + Oxaloacetate (R00352, EC 2.3.3.8). Catalysed by ATP citrate (pro-S)-lyase: MYCFIDRAFT_212387, MYCFIDRAFT_51692.
  2-Oxoglutarate + Acetyl-CoA <=> (R)-2-Hydroxybutane-1,2,4-tricarboxylate. Acetyl-CoA + H2O + 2-Oxoglutarate <=> (R)-2-Hydroxybutane-1,2,4-tricarboxylate + CoA (R00271, EC 2.3.3.14). Catalysed by homocitrate synthase: MYCFIDRAFT_86887.
  (R)-2-Hydroxybutane-1,2,4-tricarboxylate <=> (Z)-But-1-ene-1,2,4-tricarboxylate. (R)-2-Hydroxybutane-1,2,4-tricarboxylate <=> (Z)-But-1-ene-1,2,4-tricarboxylate + H2O (R03444, EC 4.2.1.-). Catalysed by homoaconitase: MYCFIDRAFT_187657.
  (Z)-But-1-ene-1,2,4-tricarboxylate <=> Homoisocitrate. Homoisocitrate <=> (Z)-But-1-ene-1,2,4-tricarboxylate + H2O (R04371, EC 4.2.1.36). Catalysed by homoaconitate hydratase: MYCFIDRAFT_202095.
  Homoisocitrate <=> 2-Oxoadipate. Homoisocitrate + NAD+ <=> 2-Oxoadipate + CO2 + NADH + H+ (R01934, EC 1.1.1.87). Catalysed by homoisocitrate dehydrogenase: MYCFIDRAFT_201320.
  Oxaloacetate + Acetyl-CoA <=> Citrate. Citrate + CoA <=> Acetyl-CoA + H2O + Oxaloacetate (R00351, EC 2.3.3.1, 2.3.3.5). Catalysed by citrate synthase: MYCFIDRAFT_53988, MYCFIDRAFT_71489.
  Isocitrate <=> Oxalosuccinate. Isocitrate + NADP+ <=> Oxalosuccinate + NADPH + H+ (R01899, EC 1.1.1.42). Catalysed by isocitrate dehydrogenase: MYCFIDRAFT_64238.
  Oxalosuccinate <=> 2-Oxoglutarate. Oxalosuccinate <=> 2-Oxoglutarate + CO2 (R00268, EC 1.1.1.42). Catalysed by isocitrate dehydrogenase: MYCFIDRAFT_64238.
  2-Oxoglutarate <=> L-Glutamate. L-Glutamate + NADP+ + H2O <=> 2-Oxoglutarate + Ammonia + NADPH + H+ (R00248, EC 1.4.1.4). Catalysed by glutamate dehydrogenase (NADP+): MYCFIDRAFT_214559.
  5-Oxopentanoate <=> Glutarate. 5-Oxopentanoate + NAD+ + H2O <=> Glutarate + NADH + H+ (R02401, EC 1.2.1.20). Catalysed by succinate-semialdehyde dehydrogenase / glutarate-semialdehyde dehydrogenase: MYCFIDRAFT_135363, MYCFIDRAFT_71406.
  Glutaryl-CoA <=> Crotonoyl-CoA. Glutaryl-CoA + Electron-transferring flavoprotein <=> Crotonoyl-CoA + Reduced electron-transferring flavoprotein + CO2 (R02488, EC 1.3.8.6). Catalysed by glutaryl-CoA dehydrogenase: MYCFIDRAFT_86485.
  Glycine <=> L-Serine. 5,10-Methylenetetrahydrofolate + Glycine + H2O <=> Tetrahydrofolate + L-Serine (R00945, EC 2.1.2.1). Catalysed by glycine hydroxymethyltransferase: MYCFIDRAFT_204186, MYCFIDRAFT_212612.
  L-Serine <=> Hydroxypyruvate. L-Serine + Glyoxylate <=> Hydroxypyruvate + Glycine (R00588, EC 2.6.1.45). Catalysed by alanine-glyoxylate transaminase / serine-glyoxylate transaminase / serine-pyruvate transaminase: MYCFIDRAFT_210745.
  Hydroxypyruvate <=> D-Glycerate. D-Glycerate + NAD+ <=> Hydroxypyruvate + NADH + H+ (R01388, EC 1.1.1.26). Catalysed by glyoxylate reductase: MYCFIDRAFT_133438.
  D-Glycerate <=> 2-Phospho-D-glycerate. D-Glycerate + ATP <=> 2-Phospho-D-glycerate + ADP (R08572, EC 2.7.1.165). Catalysed by glycerate 2-kinase: MYCFIDRAFT_39135.
  2-Phospho-D-glycerate <=> Phosphoenolpyruvate. 2-Phospho-D-glycerate <=> Phosphoenolpyruvate + H2O (R00658, EC 4.2.1.11). Catalysed by enolase 1/2/3: MYCFIDRAFT_49849.
  5-Carboxy-2-pentenoyl-CoA <=> (3S)-3-Hydroxyadipyl-CoA. 5-Carboxy-2-pentenoyl-CoA + H2O <=> (3S)-3-Hydroxyadipyl-CoA (R06942, EC 4.2.1.17). Catalysed by enoyl-CoA hydratase: MYCFIDRAFT_146595.
  (3S)-3-Hydroxyadipyl-CoA <=> 3-Oxoadipyl-CoA. (3S)-3-Hydroxyadipyl-CoA + NAD+ <=> 3-Oxoadipyl-CoA + NADH + H+ (R06941, EC 1.1.1.157, 1.1.1.35). Catalysed by 3-hydroxyacyl-CoA dehydrogenase: MYCFIDRAFT_134610; 3-hydroxybutyryl-CoA dehydrogenase: MYCFIDRAFT_42382.
  Pyruvate <=> L-Alanine. L-Alanine + 2-Oxoglutarate <=> Pyruvate + L-Glutamate (R00258, EC 2.6.1.2). Catalysed by alanine transaminase: MYCFIDRAFT_125681.
  Acetate <=> Acetyl phosphate. ATP + Acetate <=> ADP + Acetyl phosphate (R00315, EC 2.7.2.1). Catalysed by acetate kinase: MYCFIDRAFT_133476.
  Acetate <=> Acetyl-CoA. ATP + Acetate + CoA <=> AMP + Diphosphate + Acetyl-CoA (R00235, EC 6.2.1.1). Catalysed by acetyl-CoA synthetase: MYCFIDRAFT_55238.
  Formate + Tetrahydrofolate <=> 10-Formyltetrahydrofolate. Tetrahydrofolate + Formate + ATP <=> ADP + Orthophosphate + 10-Formyltetrahydrofolate (R00943, EC 6.3.4.3). Catalysed by methylenetetrahydrofolate dehydrogenase (NADP+) / methenyltetrahydrofolate cyclohydrolase / formyltetrahydrofolate synthetase: MYCFIDRAFT_163981.
  10-Formyltetrahydrofolate <=> 5,10-Methenyltetrahydrofolate. 5,10-Methenyltetrahydrofolate + H2O <=> 10-Formyltetrahydrofolate + H+ (R01655, EC 3.5.4.9). Catalysed by methylenetetrahydrofolate dehydrogenase (NADP+) / methenyltetrahydrofolate cyclohydrolase / formyltetrahydrofolate synthetase: MYCFIDRAFT_163981.
  5,10-Methenyltetrahydrofolate <=> 5,10-Methylenetetrahydrofolate. 5,10-Methylenetetrahydrofolate + NADP+ <=> 5,10-Methenyltetrahydrofolate + NADPH (R01220, EC 1.5.1.5). Catalysed by methylenetetrahydrofolate dehydrogenase (NADP+) / methenyltetrahydrofolate cyclohydrolase / formyltetrahydrofolate synthetase: MYCFIDRAFT_163981.
  (2R)-3-Sulfolactate <=> 3-Sulfopyruvate. (2R)-3-Sulfolactate + NAD+ <=> 3-Sulfopyruvate + NADH + H+ (R07136, EC 1.1.1.37). Catalysed by malate dehydrogenase: MYCFIDRAFT_188930, MYCFIDRAFT_88245.
  D-Galactonate <=> 2-Dehydro-3-deoxy-D-galactonate. D-Galactonate <=> 2-Dehydro-3-deoxy-D-galactonate + H2O (R03033, EC 4.2.1.6). Catalysed by galactonate dehydratase: MYCFIDRAFT_172227, MYCFIDRAFT_210779.
  L-Aspartate <=> 4-Phospho-L-aspartate. ATP + L-Aspartate <=> ADP + 4-Phospho-L-aspartate (R00480, EC 2.7.2.4). Catalysed by aspartate kinase: MYCFIDRAFT_211536.
  4-Phospho-L-aspartate <=> L-Aspartate 4-semialdehyde. L-Aspartate 4-semialdehyde + Orthophosphate + NADP+ <=> 4-Phospho-L-aspartate + NADPH + H+ (R02291, EC 1.2.1.11). Catalysed by aspartate-semialdehyde dehydrogenase: MYCFIDRAFT_210659.
  3-Oxopropanoate <=> Acetyl-CoA. 3-Oxopropanoate + CoA + NAD+ <=> Acetyl-CoA + CO2 + NADH + H+ (R00705, EC 1.2.1.18, 1.2.1.27). Catalysed by malonate-semialdehyde dehydrogenase (acetylating) / methylmalonate-semialdehyde dehydrogenase: MYCFIDRAFT_143173.
  3-Oxopropanoate <=> Acetyl-CoA. 3-Oxopropanoate + CoA + NADP+ <=> Acetyl-CoA + CO2 + NADPH + H+ (R00706, EC 1.2.1.18). Catalysed by malonate-semialdehyde dehydrogenase (acetylating) / methylmalonate-semialdehyde dehydrogenase: MYCFIDRAFT_143173.
  D-Fructose 6-phosphate <=> D-Fructose 1,6-bisphosphate. ATP + D-Fructose 6-phosphate <=> ADP + D-Fructose 1,6-bisphosphate (R00756, EC 2.7.1.11). Catalysed by 6-phosphofructokinase 1: MYCFIDRAFT_84001.
  (S)-Malate <=> Pyruvate + CO2. (S)-Malate + NADP+ <=> Pyruvate + CO2 + NADPH + H+ (R00216, EC 1.1.1.40). Catalysed by malate dehydrogenase (oxaloacetate-decarboxylating)(NADP+): MYCFIDRAFT_140451.
  2-Methylcitrate <=> (Z)-But-2-ene-1,2,3-tricarboxylate. 2-Methylcitrate <=> (Z)-But-2-ene-1,2,3-tricarboxylate + H2O (R04424, EC 4.2.1.79). Catalysed by 2-methylcitrate dehydratase: MYCFIDRAFT_57025.
  Acetaldehyde <=> Acetate. Acetaldehyde + NAD+ + H2O <=> Acetate + NADH + H+ (R00710, EC 1.2.1.3). Catalysed by aldehyde dehydrogenase (NAD+): MYCFIDRAFT_146648, MYCFIDRAFT_178857, MYCFIDRAFT_26177, MYCFIDRAFT_56853, MYCFIDRAFT_77659.
  Ethylene oxide <=> Ethylene glycol. Ethylene oxide + H2O <=> Ethylene glycol (R05842, EC 3.3.2.10). Catalysed by soluble epoxide hydrolase / lipid-phosphate phosphatase: MYCFIDRAFT_186960, MYCFIDRAFT_202874, MYCFIDRAFT_31012, MYCFIDRAFT_35544, MYCFIDRAFT_63852.
  Glycolate <=> Glyoxylate. Glycolate + Oxygen <=> Glyoxylate + Hydrogen peroxide (R00475, EC 1.1.3.15). Catalysed by (S)-2-hydroxy-acid oxidase: MYCFIDRAFT_62645.
  Glycolate <=> Glyoxylate. Glycolate + NAD+ <=> Glyoxylate + NADH + H+ (R00717, EC 1.1.1.26). Catalysed by glyoxylate reductase: MYCFIDRAFT_133438.
  3-Hydroxypropanoate <=> 3-Oxopropanoate. 3-Hydroxypropanoate + NAD+ <=> 3-Oxopropanoate + NADH + H+ (R01608, EC 1.1.1.59). Catalysed by 3-hydroxyisobutyrate/3-hydroxypropionate dehydrogenase: MYCFIDRAFT_154262, MYCFIDRAFT_185924, MYCFIDRAFT_211096, MYCFIDRAFT_56858, MYCFIDRAFT_83007.
  Succinate <=> Succinyl-CoA. ITP + Succinate + CoA <=> IDP + Orthophosphate + Succinyl-CoA (R00727, EC 6.2.1.4). Catalysed by succinyl-CoA synthetase alpha subunit: MYCFIDRAFT_209780, MYCFIDRAFT_59554; succinyl-CoA synthetase beta subunit: MYCFIDRAFT_209837.
  Fumarate + Acetoacetate <=> 4-Fumarylacetoacetate. Acetoacetate + Fumarate <=> 4-Fumarylacetoacetate + H2O (R01364, EC 3.7.1.2). Catalysed by fumarylacetoacetase: MYCFIDRAFT_26225, MYCFIDRAFT_62762.
  (S)-Malate <=> Glyoxylate. (S)-Malate + CoA <=> Acetyl-CoA + H2O + Glyoxylate (R00472, EC 2.3.3.9). Catalysed by malate synthase: MYCFIDRAFT_54540.
  Pyruvate <=> Phosphoenolpyruvate. ATP + Pyruvate <=> ADP + Phosphoenolpyruvate (R00200, EC 2.7.1.40). Catalysed by pyruvate kinase: MYCFIDRAFT_209751.
  Pyruvate <=> Acetyl-CoA. Pyruvate + CoA + NAD+ <=> Acetyl-CoA + CO2 + NADH + H+ (R00209, EC 1.2.1.104). Catalysed by pyruvate dehydrogenase E1 component subunit alpha: MYCFIDRAFT_60055; pyruvate dehydrogenase E1 component subunit beta: MYCFIDRAFT_61078; dihydrolipoyl dehydrogenase: MYCFIDRAFT_49180; pyruvate dehydrogenase E2 component (dihydrolipoyllysine-residue acetyltransferase): MYCFIDRAFT_202092.
  Pyruvate + Succinate semialdehyde <=> 2,4-Dihydroxyhept-2-enedioate. Succinate semialdehyde + Pyruvate <=> 2,4-Dihydroxyhept-2-enedioate (R01647, EC 4.1.2.52). Catalysed by 4-hydroxy-2-oxoheptanedioate aldolase: MYCFIDRAFT_125226.
  Succinate semialdehyde <=> Succinate. Succinate semialdehyde + NAD+ + H2O <=> Succinate + NADH + H+ (R00713, EC 1.2.1.16). Catalysed by succinate-semialdehyde dehydrogenase / glutarate-semialdehyde dehydrogenase: MYCFIDRAFT_135363, MYCFIDRAFT_71406.
  Succinate semialdehyde <=> Succinate. Succinate semialdehyde + NADP+ + H2O <=> Succinate + NADPH + H+ (R00714, EC 1.2.1.16, 1.2.1.79). Catalysed by succinate-semialdehyde dehydrogenase / glutarate-semialdehyde dehydrogenase: MYCFIDRAFT_135363, MYCFIDRAFT_71406.
  (S)-3-Hydroxybutanoyl-CoA <=> Acetoacetyl-CoA. (S)-3-Hydroxybutanoyl-CoA + NADP+ <=> Acetoacetyl-CoA + NADPH + H+ (R01976, EC 1.1.1.157). Catalysed by 3-hydroxybutyryl-CoA dehydrogenase: MYCFIDRAFT_42382.
  L-Glutamate <=> L-Glutamine. 2 L-Glutamate + NAD+ <=> L-Glutamine + 2-Oxoglutarate + NADH + H+ (R00093, EC 1.4.1.14). Catalysed by glutamate synthase (NADH): MYCFIDRAFT_52899.
  L-Glutamate <=> 2-Oxoglutarate. L-Glutamate + NAD+ + H2O <=> 2-Oxoglutarate + Ammonia + NADH + H+ (R00243, EC 1.4.1.2). Catalysed by glutamate dehydrogenase: MYCFIDRAFT_56074.
